Lipopolysaccharide biosynthesis in Methylobacillus flagellatus (strain KT / ATCC 51484 / DSM 6875)
Subsystem of Path2Models BMID000000141956, a genome-scale metabolic model of Methylobacillus flagellatus (strain KT / ATCC 51484 / DSM 6875). It holds 19 reactions and 26 genes.
The model assigns no subsystems; reactions are grouped by the KEGG pathway of their KEGG reaction, so a group may be only a fragment of its pathway. Arrows are two-way because the pipeline did not curate directions.

1. D-glycero-beta-D-manno-heptose-7-phosphate aldose-ketose-isomerase (MNXR4759_i), EC 5.3.1.28
   sedoheptulose 7-phosphate(2-) <-> D-glycero-beta-D-manno-heptose 7-phosphate  (intracellular)
   Genes: Mfla_0770 or Mfla_2284

2. ATP:D-glycero-beta-D-manno-heptose 7-phosphate 1-phosphotransferase (MNXR2785_i), EC 2.7.1.167
   H(+) + D-glycero-beta-D-manno-heptose 1,7-bisphosphate + ADP <-> D-glycero-beta-D-manno-heptose 7-phosphate + ATP  (intracellular)
   Genes: Mfla_0769

3. D-glycero-beta-D-manno-heptose 1,7-bisphosphate 7-phosphohydrolase (MNXR2786_i), EC 3.1.3.82
   D-glycero-beta-D-manno-heptose 1,7-bisphosphate + H2O <-> D-glycero-beta-D-manno-heptose 1-phosphate + phosphate  (intracellular)
   Genes: Mfla_0643 or MetaCyc_GHWJ_665_MONOMER

4. ATP:D-glycero-beta-D-manno-heptose 1-phosphate adenylyltransferase (MNXR55602_i), EC 2.7.7.70
   H(+) + D-glycero-beta-D-manno-heptose 1-phosphate + ATP <-> diphosphate(3-) + ADP-D-glycero-D-manno-heptose(2-)  (intracellular)
   Genes: Mfla_0769 or MetaCyc_GHWJ_792_MONOMER

5. ADP-D-glycero-D-manno-heptose 6-epimerase (MNXR55011_i), EC 5.1.3.20
   ADP-D-glycero-D-manno-heptose(2-) <-> ADP-L-glycero-beta-D-manno-heptose  (intracellular)
   Genes: Mfla_0771 or MetaCyc_GHWJ_794_MONOMER

6. CTP:3-deoxy-D-manno-octulosonate cytidylyltransferase (MNXR3174_i), EC 2.7.7.38
   H(+) + diphosphate(3-) + CMP-3-deoxy-D-manno-octulosonate <-> CTP(3-) + 3-deoxy-D-manno-octulosonate  (intracellular)
   Genes: Mfla_2087 or MetaCyc_GHWJ_2144_MONOMER

7. 3-Deoxy-D-manno-octulosonate-8-phosphate 8-phosphohydrolase (MNXR3175_i), EC 3.1.3.45
   phosphate + 3-deoxy-D-manno-octulosonate <-> 8-phosphonato-3-deoxy-D-manno-oct-2-ulosonate(3-) + H2O  (intracellular)
   Genes: Mfla_0138 or MetaCyc_GHWJ_150_MONOMER

8. phosphoenolpyruvate:D-arabinose-5-phosphate C-(1-carboxyvinyl)transferase (phosphate-hydrolysing, 2-carboxy-2-oxoethyl-forming) (MNXR3176_i), EC 2.5.1.55, 4.1.2.16
   D-arabinose 5-phosphate + H2O + phosphoenolpyruvate <-> 8-phosphonato-3-deoxy-D-manno-oct-2-ulosonate(3-) + phosphate  (intracellular)
   Genes: Mfla_1910 or MetaCyc_GHWJ_1956_MONOMER

9. R05146 (MNXR37169_i), EC 2.3.1.-
   (KDO)2-(lauroyl)-lipid IVA + holo-[acyl-carrier protein] <-> a dodecanoyl-[acp] + (KDO)2-lipid IVA  (intracellular)
   Genes: Mfla_0195

10. CMP-3-deoxy-D-manno-oct-2-ulosonate:(KDO)-lipid IVA 3-deoxy-D-manno-oct-2-ulosonate transferase (MNXR3620_i), EC 2.4.99.13
   H(+) + CMP + (KDO)2-lipid IVA <-> (KDO)-lipid IVA + CMP-3-deoxy-D-manno-octulosonate  (intracellular)
   Genes: Mfla_2536

11. CMP-3-deoxy-D-manno-oct-2-ulosonate:lipid IVA 3-deoxy-D-manno-oct-2-ulosonate transferase (MNXR3619_i), EC 2.4.99.12
   H(+) + (KDO)-lipid IVA + CMP <-> lipid IVA(4-) + CMP-3-deoxy-D-manno-octulosonate  (intracellular)
   Genes: Mfla_2536

12. ATP:2,3,2',3'-tetrakis(3-hydroxytetradecanoyl)-D-glucosaminyl-beta-D-1,6-glucosaminyl-alpha-phosphate 4-O'-phosphotransferase (MNXR5010_i), EC 2.7.1.130
   H(+) + lipid IVA(4-) + ADP <-> lipid A disaccharide + ATP  (intracellular)
   Genes: Mfla_2089 or MetaCyc_GHWJ_2146_MONOMER

13. UDP-2,3-bis(3-hydroxytetradecanoyl)glucosamine:2,3-bis-(3-hydroxytetradecanoyl)-alpha-D-glucosaminyl-1-phosphate 2,3-bis(3-hydroxytetradecanoyl)-glucosaminyltransferase (MNXR55674_i), EC 2.4.1.182
   H(+) + lipid A disaccharide + UDP <-> UDP-2,3-bis(3-hydroxytetradecanoyl)-D-glucosamine(2-) + lipid X(2-)  (intracellular)
   Genes: Mfla_1517 or MetaCyc_GHWJ_1554_MONOMER or MetaCyc_GHWJ_2146_MONOMER

14. UDP-2,3-bis[(3R)-3-hydroxymyristoyl]-alpha-D-glucosamine 2,3-bis[(3R)-3-hydroxymyristoyl]-beta-D-glucosaminyl 1-phosphate phosphohydrolase (MNXR5314_i), EC 3.6.1.54
   2 H(+) + lipid X(2-) + UMP(2-) <-> UDP-2,3-bis(3-hydroxytetradecanoyl)-D-glucosamine(2-) + H2O  (intracellular)
   Genes: Mfla_0495 or MetaCyc_GHWJ_514_MONOMER

15. (3R)-3-hydroxymyristoyl-[acyl-carrier protein]:UDP-3-O-[(3R)-3-hydroxymyristoyl]-alpha-D-glucosamine N-acetyltransferase (MNXR36061_i), EC 2.3.1.191
   UDP-2,3-bis(3-hydroxytetradecanoyl)-D-glucosamine(2-) + holo-[acyl-carrier protein] <-> (3R)-3-Hydroxytetradecanoyl-[acyl-carrier protein] + UDP-3-O-[(3R)-3-hydroxytetradecanoyl]-D-glucosamine(1-)  (intracellular)
   Genes: Mfla_1520

16. (R)-3-Hydroxytetradecanoly-[acyl-carrier-protein]:UDP-N-acetyl-glucosamine 3-O-(3-hydroxytetradecanoyl)transferase (MNXR36064_i), EC 2.3.1.129
   UDP-3-O-[(3R)-3-hydroxytetradecanoyl]-N-acetyl-alpha-D-glucosamine + holo-[acyl-carrier protein] <-> (3R)-3-Hydroxytetradecanoyl-[acyl-carrier protein] + UDP-N-acetyl-alpha-D-glucosamine(2-)  (intracellular)
   Genes: Mfla_1518

17. UDP-3-O-[(3R)-3-hydroxymyristoyl]-N-acetylglucosamine amidohydrolase (MNXR56025_i), EC 3.5.1.108
   H2O + UDP-3-O-[(3R)-3-hydroxytetradecanoyl]-N-acetyl-alpha-D-glucosamine <-> UDP-3-O-[(3R)-3-hydroxytetradecanoyl]-D-glucosamine(1-) + acetate  (intracellular)
   Genes: Mfla_2262 or MetaCyc_GHWJ_2319_MONOMER

18. D-glycero-alpha-D-manno-heptose 1,7-bisphosphate 7-phosphohydrolase (MNXR9056_i), EC 3.1.3.83
   H2O + D-glycero-alpha-D-manno-heptose 1,7-bisphosphate <-> D-glycero-alpha-D-manno-heptose 1-phosphate + phosphate  (intracellular)
   Genes: Mfla_0643

19. D-glycero-alpha-D-manno-heptose 7-phosphate aldose-ketose-isomerase (MNXR19003_i), EC 5.3.1.28
   sedoheptulose 7-phosphate(2-) <-> D-glycero-alpha-D-manno-heptose 7-phosphate  (intracellular)
   Genes: Mfla_0770 or Mfla_2284